Fragaria_vesca_SEED_model (dengxiao01/model_contorl): Reactions with no subsystem
Organism: Fragaria vesca
59 reactions and 23 genes.

1. EX_cpd02701_b
   S-Adenosyl-4-methylthio-2-oxobutanoate ⇌  (mitochondria_0)

2. EX_cpd11416_b
   Biomass ⇌  (cytosol_0)

3. EX_cpd00205_b
   K+ ⇌  (extracellular_0)

4. EX_cpd00048_b
   Sulfate ⇌  (extracellular_0)

5. EX_cpd00001_b
   H2O ⇌  (extracellular_0)

6. EX_cpd00011_b
   CO2 ⇌  (extracellular_0)

7. EX_cpd00007_b
   O2 ⇌  (extracellular_0)

8. EX_cpd00073_b
   Urea ⇌  (extracellular_0)

9. EX_cpd00067_b
   H+ ⇌  (extracellular_0)

10. EX_cpd00099_b
   Cl- ⇌  (extracellular_0)

11. EX_cpd00075_b
   Nitrite ⇌  (extracellular_0)

12. EX_cpd00209_b
   Nitrate ⇌  (extracellular_0)

13. EX_cpd00009_b
   Phosphate ⇌  (extracellular_0)

14. EX_cpd00076_b
   Sucrose ⇌  (extracellular_0)

15. EX_cpd00013_b
   NH3 ⇌  (extracellular_0)

16. EX_cpd00204_b
   CO ⇌  (extracellular_0)

17. EX_cpd11632_b
   hn ⇌  (extracellular_0)

18. L-Methionine:glyoxylate aminotransferase (rxn00454_c0), EC 2.6.1.73
   Glyoxalate + L-Methionine ⇌ Glycine + 4-methylthio 2-oxobutyrate  (cytosol_0)
   Genes: unknown gene

19. Plant Leaf Core auto biomass (bio1)
   30 H2O [cytosol_0] + 30.027 ATP [cytosol_0] + 0.0003 NAD [cytosol_0] + 0.00015 NADH [cytosol_0] + 0.0001 NADPH [cytosol_0] + 0.00013 NADP [cytosol_0] + 0.000136 CoA [cytosol_0] + 0.0001 FAD [cytosol_0] + 0.0001 Pyridoxal phosphate [cytosol_0] + 0.000543 S-Adenosyl-L-methionine [cytosol_0] + 0.13 L-Glutamate [cytosol_0] + 0.0757 Oxaloacetate [cytosol_0] + 0.15 Glycine [cytosol_0] + 0.161 L-Alanine [cytosol_0] + 0.026 GTP [cytosol_0] + 0.096 L-Lysine [cytosol_0] + 0.098 L-Aspartate [cytosol_0] + 0.0001 FMN [cytosol_0] + 0.11 L-Arginine [cytosol_0] + 0.026 CTP [cytosol_0] + 0.071 L-Glutamine [cytosol_0] + 0.1 L-Serine [cytosol_0] + 0.0001 TPP [cytosol_0] + 0.049 L-Methionine [cytosol_0] + 0.027 UTP [cytosol_0] + 0.024 L-Tryptophan [cytosol_0] + 0.074 L-Phenylalanine [cytosol_0] + 0.049 L-Tyrosine [cytosol_0] + 0.13 Glycerol-3-phosphate [cytosol_0] + 0.029 L-Cysteine [cytosol_0] + 0.0001 Tetrahydrofolate [cytosol_0] + 0.21 Cl- [cytosol_0] + 0.0001 BIOT [cytosol_0] + 0.172 L-Leucine [cytosol_0] + 0.03 dATP [cytosol_0] + 0.038 L-Histidine [cytosol_0] + 0.0001 5-10-Methylenetetrahydrofolate [cytosol_0] + 0.096 L-Proline [cytosol_0] + 0.037 L-Malate [cytosol_0] + 0.056 L-Asparagine [cytosol_0] + 0.013 Citrate [cytosol_0] + 0.127 L-Valine [cytosol_0] + 0.039 L-Lactate [cytosol_0] + 0.096 L-Threonine [cytosol_0] + 0.766 UDP-xylose [cytosol_0] + 0.0001 10-Formyltetrahydrofolate [cytosol_0] + 0.307 K+ [cytosol_0] + 0.329 Palmitate [cytosol_0] + 0.026 dGTP [cytosol_0] + 0.083 L-Isoleucine [cytosol_0] + 0.086 cis-Aconitate [cytosol_0] + 0.0001 5-Methyltetrahydrofolate [cytosol_0] + 0.0001 5-10-Methenyltetrahydrofolate [cytosol_0] + 0.026 dCTP [cytosol_0] + 0.03 TTP [cytosol_0] + 0.015 Oleate [cytosol_0] + 0.55 4-Coumarate [cytosol_0] + 0.001 Phosphopantetheine [cytosol_0] + 0.076 Ferulate [cytosol_0] + 0.011 ocdca [cytosol_0] + 0.0001 5-Formyltetrahydrofolate [cytosol_0] + 0.000975 Phytonadiol [stroma_0] + 0.0377 beta-D-Ribofuranose [cytosol_0] + 0.000155 Plastoquinol-9 [cytosol_0] + 1.59 ALPHA-D-GLUCOSE [cytosol_0] + 0.0001 2,3-dimethoxy-5-methyl-6-[(2E,6E,10E,14E,18E,22E,26E,30E)-3,7,11,15,19,23,27,31,35-nonamethylhexatriaconta-2,6,10,14,18,22,26,30,34-nonaen-1-yl]benzene-1,4-diol [cytosol_0] + 0.2271 FRUCTOSE [cytosol_0] → 30 ADP [cytosol_0] + 30 Phosphate [cytosol_0] + 0.218 PPi [cytosol_0] + 0.766 UDP [cytosol_0] + 30 H+ [cytosol_0] + Biomass [cytosol_0]

20. Plant Leaf auto biomass (bio2)
   30 H2O [cytosol_0] + 30.027 ATP [cytosol_0] + 0.0003 NAD [cytosol_0] + 0.00015 NADH [cytosol_0] + 0.0001 NADPH [cytosol_0] + 0.00013 NADP [cytosol_0] + 0.000136 CoA [cytosol_0] + 0.0001 FAD [cytosol_0] + 0.0001 Pyridoxal phosphate [cytosol_0] + 0.000543 S-Adenosyl-L-methionine [cytosol_0] + 0.13 L-Glutamate [cytosol_0] + 0.0757 Oxaloacetate [cytosol_0] + 0.15 Glycine [cytosol_0] + 0.161 L-Alanine [cytosol_0] + 0.026 GTP [cytosol_0] + 0.096 L-Lysine [cytosol_0] + 0.098 L-Aspartate [cytosol_0] + 0.0001 FMN [cytosol_0] + 0.11 L-Arginine [cytosol_0] + 0.026 CTP [cytosol_0] + 0.071 L-Glutamine [cytosol_0] + 0.1 L-Serine [cytosol_0] + 0.0001 TPP [cytosol_0] + 0.0066 L-Ascorbate [cytosol_0] + 0.049 L-Methionine [cytosol_0] + 0.027 UTP [cytosol_0] + 0.024 L-Tryptophan [cytosol_0] + 0.074 L-Phenylalanine [cytosol_0] + 0.049 L-Tyrosine [cytosol_0] + 0.13 Glycerol-3-phosphate [cytosol_0] + 0.029 L-Cysteine [cytosol_0] + 0.0001 Tetrahydrofolate [cytosol_0] + 0.21 Cl- [cytosol_0] + 0.0001 BIOT [cytosol_0] + 0.172 L-Leucine [cytosol_0] + 0.03 dATP [cytosol_0] + 0.038 L-Histidine [cytosol_0] + 0.0001 5-10-Methylenetetrahydrofolate [cytosol_0] + 0.096 L-Proline [cytosol_0] + 0.037 L-Malate [cytosol_0] + 0.056 L-Asparagine [cytosol_0] + 0.013 Citrate [cytosol_0] + 0.127 L-Valine [cytosol_0] + 0.039 L-Lactate [cytosol_0] + 0.096 L-Threonine [cytosol_0] + 0.766 UDP-xylose [cytosol_0] + 0.0001 10-Formyltetrahydrofolate [cytosol_0] + 0.307 K+ [cytosol_0] + 0.329 Palmitate [cytosol_0] + 0.026 dGTP [cytosol_0] + 0.083 L-Isoleucine [cytosol_0] + 0.086 cis-Aconitate [cytosol_0] + 0.0001 5-Methyltetrahydrofolate [cytosol_0] + 0.0001 5-10-Methenyltetrahydrofolate [cytosol_0] + 0.026 dCTP [cytosol_0] + 0.03 TTP [cytosol_0] + 0.015 Oleate [cytosol_0] + 0.55 4-Coumarate [cytosol_0] + 0.001 Phosphopantetheine [cytosol_0] + 0.076 Ferulate [cytosol_0] + 0.011 ocdca [cytosol_0] + 0.0026 beta-Carotene [cytosol_0] + 0.00033 Vitamin E [cytosol_0] + 0.0001 5-Formyltetrahydrofolate [cytosol_0] + 0.000975 Phytonadiol [stroma_0] + 0.0377 beta-D-Ribofuranose [cytosol_0] + 0.000155 Plastoquinol-9 [cytosol_0] + 1.59 ALPHA-D-GLUCOSE [cytosol_0] + 0.0001 2,3-dimethoxy-5-methyl-6-[(2E,6E,10E,14E,18E,22E,26E,30E)-3,7,11,15,19,23,27,31,35-nonamethylhexatriaconta-2,6,10,14,18,22,26,30,34-nonaen-1-yl]benzene-1,4-diol [cytosol_0] + 0.2271 FRUCTOSE [cytosol_0] → 30 ADP [cytosol_0] + 30 Phosphate [cytosol_0] + 0.218 PPi [cytosol_0] + 0.766 UDP [cytosol_0] + 30 H+ [cytosol_0] + Biomass [cytosol_0]

21. R15-RXN (rxn37695_c0), EC 2.6.1.88
   Pyruvate + L-Methionine ⇌ L-Alanine + 4-methylthio 2-oxobutyrate  (cytosol_0)
   Genes: unknown gene

22. UDPglucose:pyridoxine 5'-O-beta-D-glucosyltransferase (rxn01399_c0), EC 2.4.1.160
   UDP-glucose + Pyridoxol ⇌ UDP + 5'-O-beta-D-Glucosylpyridoxine  (cytosol_0)
   Genes: unknown gene

23. PPTT (rxn03892_d0), EC 2.5.1.-, 2.5.1.33
   Isopentenyldiphosphate + pendp → PPi + H+ + all-trans-Hexaprenyl diphosphate  (stroma_0)
   Genes: mrna30385.1-v1.0-hybrid or mrna27140.1-v1.0-hybrid

24. trans-hexaprenyltranstransferase (rxn03891_d0), EC 2.5.1.-, 2.5.1.30
   Isopentenyldiphosphate + all-trans-Hexaprenyl diphosphate → PPi + H+ + all-trans-Heptaprenyl diphosphate  (stroma_0)
   Genes: mrna30385.1-v1.0-hybrid or mrna27140.1-v1.0-hybrid

25. OPPSYN-RXN (rxn31768_d0), EC 2.5.1.-
   Isopentenyldiphosphate + all-trans-Heptaprenyl diphosphate → PPi + H+ + (2E,6E,10E,14E,18E,22E,26E)-3,7,11,15,19,23,27,31-octamethyldotriaconta-2,6,10,14,18,22,26,30-octaen-1-yl diphosphate  (stroma_0)
   Genes: mrna30385.1-v1.0-hybrid or mrna27140.1-v1.0-hybrid

26. (E)-octaprenyl-diphosphate:isopentenyl-diphosphate (rxn37610_d0), EC 2.5.1.-, 2.5.1.84, 2.5.1.85
   Isopentenyldiphosphate + (2E,6E,10E,14E,18E,22E,26E)-3,7,11,15,19,23,27,31-octamethyldotriaconta-2,6,10,14,18,22,26,30-octaen-1-yl diphosphate → PPi + H+ + Solanesyl diphosphate  (stroma_0)
   Genes: mrna30385.1-v1.0-hybrid or mrna27140.1-v1.0-hybrid

27. (E)-nonaprenyl-diphosphate:isopentenyl-diphosphatenonaprenyltranstransferase (rxn14012_d0), EC 2.5.1.-
   Isopentenyldiphosphate + Solanesyl diphosphate → PPi + H+ + all trans Decaprenyl diphosphate  (stroma_0)
   Genes: mrna30385.1-v1.0-hybrid or mrna27140.1-v1.0-hybrid

28. PPTT (rxn03892_m0), EC 2.5.1.-, 2.5.1.33
   Isopentenyldiphosphate + pendp → PPi + H+ + all-trans-Hexaprenyl diphosphate  (mitochondria_0)
   Genes: mrna30385.1-v1.0-hybrid or mrna27140.1-v1.0-hybrid

29. trans-hexaprenyltranstransferase (rxn03891_m0), EC 2.5.1.-, 2.5.1.30
   Isopentenyldiphosphate + all-trans-Hexaprenyl diphosphate → PPi + H+ + all-trans-Heptaprenyl diphosphate  (mitochondria_0)
   Genes: mrna30385.1-v1.0-hybrid or mrna27140.1-v1.0-hybrid

30. OPPSYN-RXN (rxn31768_m0), EC 2.5.1.-
   Isopentenyldiphosphate + all-trans-Heptaprenyl diphosphate → PPi + H+ + (2E,6E,10E,14E,18E,22E,26E)-3,7,11,15,19,23,27,31-octamethyldotriaconta-2,6,10,14,18,22,26,30-octaen-1-yl diphosphate  (mitochondria_0)
   Genes: mrna30385.1-v1.0-hybrid or mrna27140.1-v1.0-hybrid

31. (E)-octaprenyl-diphosphate:isopentenyl-diphosphate (rxn37610_m0), EC 2.5.1.-, 2.5.1.84, 2.5.1.85
   Isopentenyldiphosphate + (2E,6E,10E,14E,18E,22E,26E)-3,7,11,15,19,23,27,31-octamethyldotriaconta-2,6,10,14,18,22,26,30-octaen-1-yl diphosphate → PPi + H+ + Solanesyl diphosphate  (mitochondria_0)
   Genes: mrna30385.1-v1.0-hybrid or mrna27140.1-v1.0-hybrid

32. (E)-nonaprenyl-diphosphate:isopentenyl-diphosphatenonaprenyltranstransferase (rxn14012_m0), EC 2.5.1.-
   Isopentenyldiphosphate + Solanesyl diphosphate → PPi + H+ + all trans Decaprenyl diphosphate  (mitochondria_0)
   Genes: mrna30385.1-v1.0-hybrid or mrna27140.1-v1.0-hybrid

33. PPTT (rxn03892_r0), EC 2.5.1.-, 2.5.1.33
   Isopentenyldiphosphate + pendp → PPi + H+ + all-trans-Hexaprenyl diphosphate  (endoplasmic_Reticulum_0)
   Genes: mrna30385.1-v1.0-hybrid or mrna27140.1-v1.0-hybrid

34. trans-hexaprenyltranstransferase (rxn03891_r0), EC 2.5.1.-, 2.5.1.30
   Isopentenyldiphosphate + all-trans-Hexaprenyl diphosphate → PPi + H+ + all-trans-Heptaprenyl diphosphate  (endoplasmic_Reticulum_0)
   Genes: mrna30385.1-v1.0-hybrid or mrna27140.1-v1.0-hybrid

35. OPPSYN-RXN (rxn31768_r0), EC 2.5.1.-
   Isopentenyldiphosphate + all-trans-Heptaprenyl diphosphate → PPi + H+ + (2E,6E,10E,14E,18E,22E,26E)-3,7,11,15,19,23,27,31-octamethyldotriaconta-2,6,10,14,18,22,26,30-octaen-1-yl diphosphate  (endoplasmic_Reticulum_0)
   Genes: mrna30385.1-v1.0-hybrid or mrna27140.1-v1.0-hybrid

36. (E)-octaprenyl-diphosphate:isopentenyl-diphosphate (rxn37610_r0), EC 2.5.1.-, 2.5.1.84, 2.5.1.85
   Isopentenyldiphosphate + (2E,6E,10E,14E,18E,22E,26E)-3,7,11,15,19,23,27,31-octamethyldotriaconta-2,6,10,14,18,22,26,30-octaen-1-yl diphosphate → PPi + H+ + Solanesyl diphosphate  (endoplasmic_Reticulum_0)
   Genes: mrna30385.1-v1.0-hybrid or mrna27140.1-v1.0-hybrid

37. (E)-nonaprenyl-diphosphate:isopentenyl-diphosphatenonaprenyltranstransferase (rxn14012_r0), EC 2.5.1.-
   Isopentenyldiphosphate + Solanesyl diphosphate → PPi + H+ + all trans Decaprenyl diphosphate  (endoplasmic_Reticulum_0)
   Genes: mrna30385.1-v1.0-hybrid or mrna27140.1-v1.0-hybrid

38. Hypothetical enzyme (rxn13149_c0)
   2 H2O + 2 H+ + 3 Malonyl-CoA → 2 O2 + 2 CoA + 2 CO2 + Pimeloyl-CoA  (cytosol_0)
   Genes: unknown gene

39. 15-tetracosenoate-CoA ligase (rxn19246_d0), EC 6.2.1.3
   ATP + CoA + Nervonic acid → PPi + AMP + Nervonoyl-CoA  (stroma_0)
   Genes: mrna15543.1-v1.0-hybrid or mrna22539.1-v1.0-hybrid or mrna32090.1-v1.0-hybrid or mrna11172.1-v1.0-hybrid

40. 15-tetracosenoate-CoA ligase (rxn19246_r0), EC 6.2.1.3
   ATP + CoA + Nervonic acid → PPi + AMP + Nervonoyl-CoA  (endoplasmic_Reticulum_0)
   Genes: mrna15543.1-v1.0-hybrid or mrna22539.1-v1.0-hybrid or mrna32090.1-v1.0-hybrid or mrna11172.1-v1.0-hybrid

41. 15-tetracosenoate-CoA ligase (rxn19246_x0), EC 6.2.1.3
   ATP + CoA + Nervonic acid → PPi + AMP + Nervonoyl-CoA  (peroxisome_0)
   Genes: mrna15543.1-v1.0-hybrid or mrna22539.1-v1.0-hybrid or mrna32090.1-v1.0-hybrid or mrna11172.1-v1.0-hybrid

42. PROLINE MULTIc (rxn20617_c0)
   ATP + NADPH + L-Glutamate + H+ ⇌ NADP + ADP + Phosphate + L-Glutamate5-semialdehyde  (cytosol_0)
   Genes: mrna18372.1-v1.0-hybrid or mrna20854.1-v1.0-hybrid

43. PROLINE MULTIc d0 (rxn20617_d0)
   ATP + NADPH + L-Glutamate + H+ ⇌ NADP + ADP + Phosphate + L-Glutamate5-semialdehyde  (stroma_0)
   Genes: mrna18372.1-v1.0-hybrid or mrna20854.1-v1.0-hybrid

44. 2-(alpha-hydroxyethyl)-TPP:[dihydrolipoyllysine-residue acetyltransferase]-lipoyllysine acetyltransferase (rxn22957_d0), EC 1.2.4.1
   2-Hydroxyethyl-ThPP + Pyruvate-dehydrogenase-lipoate → TPP + Pyruvate-dehydrogenase-acetylDHlipoyl  (stroma_0)
   Genes: (mrna18624.1-v1.0-hybrid or mrna00732.1-v1.0-hybrid) or mrna30622.1-v1.0-hybrid

45. 2-(alpha-hydroxyethyl)-TPP:[dihydrolipoyllysine-residue acetyltransferase]-lipoyllysine acetyltransferase (rxn22957_m0), EC 1.2.4.1
   2-Hydroxyethyl-ThPP + Pyruvate-dehydrogenase-lipoate → TPP + Pyruvate-dehydrogenase-acetylDHlipoyl  (mitochondria_0)
   Genes: (mrna18624.1-v1.0-hybrid or mrna00732.1-v1.0-hybrid) or mrna30622.1-v1.0-hybrid

46. UDP-glucose:4-aminobenzoate acylglucosyltransferase (rxn24131_c0)
   UDP-glucose + H+ + ABEE ⇌ UDP + p-PAPA-Glc  (cytosol_0)
   Genes: unknown gene

47. RXN-7614 (rxn24330_d0), EC 6.2.1.26
   ATP + CoA + Succinylbenzoate ⇌ ADP + Phosphate + Succinylbenzoyl-CoA  (stroma_0)
   Genes: unknown gene

48. RXN-7614 (rxn24330_x0), EC 6.2.1.26
   ATP + CoA + Succinylbenzoate ⇌ ADP + Phosphate + Succinylbenzoyl-CoA  (peroxisome_0)
   Genes: unknown gene

49. plastocyanin ferredoxin oxidoreductase light dependent d0 (rxn26754_d0), EC 1.97.1.12
   hn + Oxidized-ferredoxins + Plastocyanin-Reduced → Oxidized-Plastocyanins + Reduced-ferredoxins  (stroma_0)
   Genes: mrna20084.1-v1.0-hybrid or mrna01439.1-v1.0-hybrid or mrna08452.1-v1.0-hybrid or mrna18607.1-v1.0-hybrid or mrna25837.1-v1.0-hybrid or mrna00119.1-v1.0-hybrid or mrna16804.1-v1.0-hybrid

50. ATPReduct (rxn39245_c0)
   ATP + 2 H+ + Red-Thioredoxin → H2O + dATP + Ox-Thioredoxin  (cytosol_0)
   Genes: mrna17864.1-v1.0-hybrid or (mrna25863.1-v1.0-hybrid or mrna06066.1-v1.0-hybrid)

51. GTPReduct (rxn39246_c0)
   GTP + 2 H+ + Red-Thioredoxin → H2O + dGTP + Ox-Thioredoxin  (cytosol_0)
   Genes: mrna17864.1-v1.0-hybrid or (mrna25863.1-v1.0-hybrid or mrna06066.1-v1.0-hybrid)

52. CTPReduct (rxn39247_c0)
   CTP + 2 H+ + Red-Thioredoxin → H2O + dCTP + Ox-Thioredoxin  (cytosol_0)
   Genes: mrna17864.1-v1.0-hybrid or (mrna25863.1-v1.0-hybrid or mrna06066.1-v1.0-hybrid)

53. UTPReduct (rxn39248_c0)
   UTP + 2 H+ + Red-Thioredoxin → H2O + dUTP + Ox-Thioredoxin  (cytosol_0)
   Genes: mrna17864.1-v1.0-hybrid or (mrna25863.1-v1.0-hybrid or mrna06066.1-v1.0-hybrid)

54. 5 deoxyribose 1 phosphate isomerase (rxn39251_c0)
   H+ + 5-Deoxyribose-1-phosphate ⇌ 5 deoxy D ribulose 1 phosphate  (cytosol_0)
   Genes: unknown gene

55. 5 deoxyribulose 1 phosphate aldolase (rxn39252_c0)
   5 deoxy D ribulose 1 phosphate ⇌ 2 H+ + Acetaldehyde + Glycerone-phosphate  (cytosol_0)
   Genes: unknown gene

56. RXN-6884 (rxn24210_c0), EC 1.-.-.-
   O2 + 4 H+ + Reduced Ferroproteins → 2 H2O + Oxidized Ferroproteins  (cytosol_0)
   Genes: mrna24637.1-v1.0-hybrid or mrna12195.1-v1.0-hybrid

57. RXN-6883 (rxn37784_c0)
   Ubiquinol-8 + Oxidized Ferroproteins ⇌ 2 H+ + Ubiquinone-8 + Reduced Ferroproteins  (cytosol_0)
   Genes: mrna24637.1-v1.0-hybrid or mrna12195.1-v1.0-hybrid

58. RXN-6884 (rxn24210_m0), EC 1.-.-.-
   O2 + 4 H+ + Reduced Ferroproteins m0 → 2 H2O + Oxidized Ferroproteins m0  (mitochondria_0)
   Genes: mrna24637.1-v1.0-hybrid or mrna12195.1-v1.0-hybrid

59. RXN-6883 (rxn37784_m0)
   Ubiquinol-8 + Oxidized Ferroproteins m0 ⇌ 2 H+ + Ubiquinone-8 + Reduced Ferroproteins m0  (mitochondria_0)
   Genes: mrna24637.1-v1.0-hybrid or mrna12195.1-v1.0-hybrid

Genes: mrna30385.1-v1.0-hybrid, mrna27140.1-v1.0-hybrid, mrna15543.1-v1.0-hybrid, mrna22539.1-v1.0-hybrid, mrna32090.1-v1.0-hybrid, mrna11172.1-v1.0-hybrid, mrna18372.1-v1.0-hybrid, mrna20854.1-v1.0-hybrid, mrna18624.1-v1.0-hybrid, mrna00732.1-v1.0-hybrid, mrna30622.1-v1.0-hybrid, mrna24637.1-v1.0-hybrid, mrna12195.1-v1.0-hybrid, mrna20084.1-v1.0-hybrid, mrna01439.1-v1.0-hybrid, mrna08452.1-v1.0-hybrid, mrna18607.1-v1.0-hybrid, mrna25837.1-v1.0-hybrid, mrna00119.1-v1.0-hybrid, mrna16804.1-v1.0-hybrid, mrna17864.1-v1.0-hybrid, mrna25863.1-v1.0-hybrid, mrna06066.1-v1.0-hybrid